# Cardiolipin Biosynthesis CL(18:1(9Z)/20:4(5Z,8Z,11Z,14Z)/22:6(4Z,7Z,10Z,13Z,16Z,19Z)/18:0) (SMP0215707)

Organism: Homo sapiens
Category: Metabolic

## Description
Cardiolipin (CL) is an important component of the inner mitochondrial membrane where it constitutes about 20% of the total lipid composition. It is essential for the optimal function of numerous enzymes that are involved in mitochondrial energy metabolism (Wikipedia). Cardiolipin biosynthesis occurs mainly in the mitochondria, but there also exists an alternative synthesis route for CDP-diacylglycerol that takes place in the endoplasmic reticulum. This second route may supplement this pathway. All membrane-localized enzymes are coloured dark green in the image. First, dihydroxyacetone phosphate (or glycerone phosphate) from glycolysis is used by the cytosolic enzyme glycerol-3-phosphate dehydrogenase [NAD(+)] to synthesize sn-glycerol 3-phosphate. Second, the mitochondrial outer membrane enzyme glycerol-3-phosphate acyltransferase esterifies an acyl-group to the sn-1 position of sn-glycerol 3-phosphate to form 1-acyl-sn-glycerol 3-phosphate (lysophosphatidic acid or LPA). Third, the enzyme 1-acyl-sn-glycerol-3-phosphate acyltransferase converts LPA into phosphatidic acid (PA or 1,2-diacyl-sn-glycerol 3-phosphate) by esterifying an acyl-group to the sn-2 position of the glycerol backbone. PA is then transferred to the inner mitochondrial membrane to continue cardiolipin synthesis. Fourth, magnesium-dependent phosphatidate cytidylyltransferase catalyzes the conversion of PA into CDP-diacylglycerol. Fifth, CDP-diacylglycerol--glycerol-3-phosphate 3-phosphatidyltransferase synthesizes phosphatidylglycerophosphate (PGP). Sixth, phosphatidylglycerophosphatase and protein-tyrosine phosphatase dephosphorylates PGP to form phosphatidylglycerol (PG). Last, cardiolipin synthase catalyzes the synthesis of cardiolipin by transferring a phosphatidyl group from a second CDP-diacylglycerol to PG. It requires a divalent metal cation cofactor.

## Reactions among these elements
1. Dihydroxyacetone phosphate + NADH => Glycerol 3-phosphate + NAD; enzyme: Glycerol-3-phosphate dehydrogenase [NAD(+)], cytoplasmic (GPD1)
2. Oleoyl-CoA + Glycerol 3-phosphate => Coenzyme A + LysoPA(18:1(9Z)/0:0); enzyme: Glycerol-3-phosphate acyltransferase (GPAM), glycerol-3-phosphate acyltransferase
3. LysoPA(18:1(9Z)/0:0) + Arachidonyl-CoA => PA(18:1(9Z)/20:4(5Z,8Z,11Z,14Z)) + Coenzyme A; enzyme: 1-Acyl-sn-glycerol-3-phosphate acyltransferase epsilon (AGPAT5)
4. Cytidine triphosphate + PA(18:1(9Z)/20:4(5Z,8Z,11Z,14Z)) => Pyrophosphate + CDP-DG(18:1(9Z)/20:4(5Z,8Z,11Z,14Z)); enzyme: Phosphatidate cytidylyltransferase 2 (CDS2)
5. CDP-DG(18:1(9Z)/20:4(5Z,8Z,11Z,14Z)) + Glycerol 3-phosphate => PGP(18:1(9Z)/20:4(5Z,8Z,11Z,14Z)) + Cytidine monophosphate; enzyme: CDP-diacylglycerol--glycerol-3-phosphate 3-phosphatidyltransferase, mitochondrial (PGS1)

## Proteins
Glycerol-3-phosphate dehydrogenase [NAD(+)], cytoplasmic (GPD1, P21695); 1-Acyl-sn-glycerol-3-phosphate acyltransferase epsilon (AGPAT5, Q9NUQ2); Phosphatidate cytidylyltransferase 2 (CDS2, O95674); CDP-diacylglycerol--glycerol-3-phosphate 3-phosphatidyltransferase, mitochondrial (PGS1, Q32NB8); Phosphatidylglycerophosphatase and protein-tyrosine phosphatase 1 (PTPMT1, Q8WUK0); Cardiolipin synthase (CRLS1, Q9UJA2); Glycerol-3-phosphate acyltransferase

## Genes in the diagram
GPAM

## Metabolites
Arachidonyl-CoA; CDP-DG(18:1(9Z)/20:4(5Z,8Z,11Z,14Z)); CDP-DG(22:6(4Z,7Z,10Z,13Z,16Z,19Z)/18:0); Coenzyme A; Cytidine monophosphate; Cytidine triphosphate; Dihydroxyacetone phosphate; Glycerol 3-phosphate; Hydrogen Ion; LysoPA(18:1(9Z)/0:0); NAD; NADH; Oleoyl-CoA; PA(18:1(9Z)/20:4(5Z,8Z,11Z,14Z)); PG(16:0/16:0); PGP(18:1(9Z)/20:4(5Z,8Z,11Z,14Z)); Phosphate; Pyrophosphate; Water

## References
PMID 16678169, PMID 21173190, PMID 22409430, PMID 16460752, PMID 24549054, PMID 7772607, PMID 14702039, PMID 17974005